One subsystem of AGORA2 Streptococcus pneumoniae NP127, a genome-scale metabolic model of Streptococcus pneumoniae NP127, version 2.01: 9 reactions and 8 genes.

1. acyl-carrier protein synthase, EC 2.7.8.7
   apoprotein + Coenzyme A → acyl carrier protein + proton + adenosine 3,5-bismonophosphate(4-)  (cytosol)
   Genes: SPAR145_RS11510

2. 2 dehydropantoate 2 reductase, EC 1.1.1.169
   2-Dehydropantoate + proton + Nicotinamide adenine dinucleotide phosphate - reduced ⇌ Nicotinamide adenine dinucleotide phosphate + (R)-Pantoate  (cytosol)
   Genes: SPAR145_RS05665

3. Pantothenate Kinase, EC 2.7.1.33
   ATP + (R)-Pantothenate → D-4-Phosphopantothenate + ADP + proton  (cytosol)
   Genes: 760886.3.851_7.peg

4. Phosphopantothenate-Cysteine Ligase, EC 6.3.2.-, 6.3.2.5
   D-4-Phosphopantothenate + ATP + L-cysteine → N-((R)-4-Phosphopantothenoyl)-L-cysteine + AMP + proton + Diphosphate  (cytosol)
   Genes: SPAR145_RS09280

5. Phosphopantothenoylcysteine Decarboxylase, EC 4.1.1.36
   N-((R)-4-Phosphopantothenoyl)-L-cysteine + proton → Carbon dioxide + Pantetheine 4-phosphate  (cytosol)
   Genes: 760886.3.1246.peg

6. Phosphopantetheine Adenylyltransferase (Ec 2.7.7.3)
   ATP + proton + Pantetheine 4-phosphate → Dephospho-CoA + Diphosphate  (cytosol)
   Genes: 760886.3.1969_15.peg

7. Dephospho Coenzyme A Kinase, EC 2.7.1.24
   ATP + Dephospho-CoA → ADP + Coenzyme A + proton  (cytosol)
   Genes: 760886.3.991_12.peg

8. ATP:Pantothenate 4-Phosphotransferase, EC 2.7.1.33
   ATP + pantetheine ⇌ ADP + proton + Pantetheine 4-phosphate  (cytosol)
   Genes: 760886.3.851_7.peg

9. (R)-4-Phosphopantothenate:L-Cysteine Ligase Ec:6.3.2.5
   D-4-Phosphopantothenate + CTP + L-cysteine → N-((R)-4-Phosphopantothenoyl)-L-cysteine + CMP + proton + Diphosphate  (cytosol)
   Genes: 760886.3.1245.peg

Genes: SPAR145_RS11510, 760886.3.991_12.peg, SPAR145_RS05665, 760886.3.851_7.peg, 760886.3.1246.peg, SPAR145_RS09280, 760886.3.1969_15.peg, 760886.3.1245.peg

Subsystem: CoA synthesis